De Novo Triacylglycerol Biosynthesis TG(20:0/12:0/i-12:0) (SMP0105384, PW106425)

Organism: Rattus norvegicus
Category: Metabolic

Summary
A triglyceride (TG, triacylglycerol, TAG, or triacylglyceride) is an ester derived from glycerol and three fatty acids. Triglycerides are the main constituents of body fat in humans and other animals, as well as vegetable fat. They are also present in the blood to enable the bidirectional transference of adipose fat and blood glucose from the liver, and are a major component of human skin oils (Wikipedia). De novo biosynthesis of triglycerides is also known as the phosphatidic acid pathway, and it is mainly associated with the liver and adipose tissue. All membrane-localized enzymes are coloured dark green in the image. First, dihydroxyacetone phosphate (or glycerone phosphate) from glycolysis is used by the cytosolic enzyme glycerol-3-phosphate dehydrogenase [NAD(+)] to synthesize sn-glycerol 3-phosphate. Second, the mitochondrial outer membrane enzyme glycerol-3-phosphate acyltransferase esterifies an acyl-group to the sn-1 position of sn-glycerol 3-phosphate to form 1-acyl-sn-glycerol 3-phosphate (lysophosphatidic acid or LPA). The next three steps are localized to the endoplasmic reticulum membrane. The enzyme 1-acyl-sn-glycerol-3-phosphate acyltransferase converts LPA into phosphatidic acid (1,2-diacyl-sn-glycerol 3-phosphate) by esterifying an acyl-group to the sn-2 position of the glycerol backbone. Next, magnesium-dependent phosphatidate phosphatase catalyzes the conversion of phosphatidic acid into diacylglycerol. Last, the enzyme diacylglycerol O-acyltransferase synthesizes triacylglycerol from diacylglycerol and a fatty acyl-CoA.

Proteins
Glycerol-3-phosphate dehydrogenase [NAD(+)] (Gpd1l, D3ZAP9); Glycerol-3-phosphate acyltransferase 2, mitochondrial (Gpat2, D3ZI76); 1-acylglycerol-3-phosphate O-acyltransferase 1; Lipin 2; Diacylglycerol O-acyltransferase 1 (Dgat1, Q9ERM3)

Metabolites
Coenzyme A; DG(20:0/12:0/0:0); Dihydroxyacetone phosphate; Eicosanoyl-CoA; Glycerol 3-phosphate; Hydrogen Ion; Isododecanoyl-CoA; LPA(20:0/0:0); Lauroyl-CoA; NAD; NADH; PA(20:0/12:0); Phosphate; TG(20:0/12:0/i-12:0); Water

Reactions
1. NADH + Dihydroxyacetone phosphate + Hydrogen Ion => NAD + Glycerol 3-phosphate; enzyme: Glycerol-3-phosphate dehydrogenase [NAD(+)], cytoplasmic (Gpd1l)
2. Eicosanoyl-CoA + Glycerol 3-phosphate => Coenzyme A + LPA(20:0/0:0); enzyme: Glycerol-3-phosphate acyltransferase 2, mitochondrial (Gpat2)
3. Transport: LPA(20:0/0:0) [Mitochondrial Outer Membrane] => LPA(20:0/0:0) [Endoplasmic Reticulum Membrane]
4. LPA(20:0/0:0) + Lauroyl-CoA => Coenzyme A + PA(20:0/12:0); enzyme: 1-acylglycerol-3-phosphate O-acyltransferase 1
5. Water + PA(20:0/12:0) => DG(20:0/12:0/0:0) + Phosphate; enzyme: Lipin 2
6. DG(20:0/12:0/0:0) + Isododecanoyl-CoA => Coenzyme A + TG(20:0/12:0/i-12:0); enzyme: Diacylglycerol O-acyltransferase (Dgat1)

Linked pathways
Glycolysis via Dihydroxyacetone phosphate